A KEGG organism pathway
Organism: Shewanella alkalitolerans (Prokaryotes > Bacteria > other Gammaproteobacteria > Shewanella) (part 5 of 8)
Genes are placed on KEGG's reference pathway by orthology. The organism may not use every step.

Reaction sequence 67 (genes listed for only part of it)
(9) 2-Hydroxy-3-keto-5-methylthiopentenyl-1-phosphate <=> 1,2-Dihydroxy-5-(methylthio)pent-1-en-3-one. Reaction R07394. No gene is listed for this step.
  Alternative to steps 8-9: 2,3-Diketo-5-methylthiopentyl-1-phosphate <=> 1,2-Dihydroxy-5-(methylthio)pent-1-en-3-one. 2,3-Diketo-5-methylthiopentyl-1-phosphate + H2O <=> 1,2-Dihydroxy-5-(methylthio)pent-1-en-3-one + Orthophosphate (R07395, EC 3.1.3.77). Catalysed by enolase-phosphatase E1: mtnC (K0J45_19315).
(10) 1,2-Dihydroxy-5-(methylthio)pent-1-en-3-one <=> 4-Methylthio-2-oxobutanoic acid. Reaction R07364. No gene is listed for this step.
(11) 4-Methylthio-2-oxobutanoic acid <=> L-Methionine. 4-Methylthio-2-oxobutanoic acid + L-Glutamate <=> L-Methionine + 2-Oxoglutarate (R07396, EC 2.6.1.57). Catalysed by aromatic-amino-acid transaminase: K0J45_10185.

Reaction sequence 68 (genes listed for only part of it)
(1) D-Ribulose 1,5-bisphosphate <=> 2-Phosphoglycolate + 3-Phospho-D-glycerate. Reaction R03140. No gene is listed for this step.
(2) 2-Phosphoglycolate <=> Glycolate. 2-Phosphoglycolate + H2O <=> Glycolate + Orthophosphate (R01334, EC 3.1.3.18). Catalysed by phosphoglycolate phosphatase: K0J45_01160, K0J45_08100.
(3) Glycolate + Oxygen <=> Glyoxylate + Hydrogen peroxide. Reaction R00475. No gene is listed for this step.
(4) Hydrogen peroxide => Oxygen. 2 Hydrogen peroxide <=> Oxygen + 2 H2O (R00009, EC 1.11.1.6). Catalysed by catalase: katB (K0J45_16355).
(5) From the product of step 3: Glyoxylate + L-Glutamate <=> 2-Oxoglutarate + Glycine. Glycine + 2-Oxoglutarate <=> Glyoxylate + L-Glutamate (R00372, EC 2.6.1.44). Catalysed by alanine-glyoxylate transaminase / serine-glyoxylate transaminase / serine-pyruvate transaminase: K0J45_01505.
  Alternative to step 5: Glyoxylate <=> Glycine. L-Alanine + Glyoxylate <=> Pyruvate + Glycine (R00369, EC 2.6.1.44). Catalysed by alanine-glyoxylate transaminase / serine-glyoxylate transaminase / serine-pyruvate transaminase: K0J45_01505.
(6) Glycine <=> L-Serine. Reaction R00945 (K0J45_05920), as in step 1 of reaction sequence 41.
(7) L-Serine + Glyoxylate <=> Hydroxypyruvate + Glycine. Reaction R00588 (K0J45_01505), as in step 2 of reaction sequence 66.
(8) Hydroxypyruvate <=> D-Glycerate. Reaction R01388 (K0J45_04515), as in step 3 of reaction sequence 66.
(9) D-Glycerate <=> 3-Phospho-D-glycerate. Reaction R01514. No gene is listed for this step.
(10) From the product of step 7: Glycine <=> Ammonia. Reaction R01221 (gcvP, lpdA, gcvT, gcvH), as in step 4 of reaction sequence 45.

Reaction sequence 69 (genes listed for only part of it)
(1) L-Glutamyl-tRNA(Glu) <=> (S)-4-Amino-5-oxopentanoate. Reaction R04109 (hemA), as in step 2 of reaction sequence 8.
(2) (S)-4-Amino-5-oxopentanoate <=> 5-Aminolevulinate. Reaction R02272 (hemL), as in step 3 of reaction sequence 8.
(3) 5-Aminolevulinate <=> Porphobilinogen. Reaction R00036 (hemB), as in step 4 of reaction sequence 8.
(4) Porphobilinogen <=> Hydroxymethylbilane. Reaction R00084 (hemC), as in step 5 of reaction sequence 8.
(5) Hydroxymethylbilane <=> Uroporphyrinogen III. Reaction R03165 (K0J45_01640), as in step 6 of reaction sequence 8.
(6) Uroporphyrinogen III <=> Precorrin 2. 2 S-Adenosyl-L-methionine + Uroporphyrinogen III <=> 2 S-Adenosyl-L-homocysteine + Precorrin 2 (R03194, EC 2.1.1.107). Catalysed by uroporphyrin-III C-methyltransferase: cobA (K0J45_03430); uroporphyrin-III C-methyltransferase: K0J45_01635.
(7) Precorrin 2 <=> Sirohydrochlorin. Precorrin 2 + NAD+ <=> Sirohydrochlorin + NADH + H+ (R03947, EC 1.3.1.76). Catalysed by precorrin-2 dehydrogenase: K0J45_11895.
(8) Sirohydrochlorin <=> Siroheme. Reaction R02864. No gene is listed for this step.

Reaction sequence 70 (genes listed for only part of it)
(1) GTP <=> Formamidopyrimidine nucleoside triphosphate. Reaction R00428 (folE), as in step 1 of reaction sequence 4.
(2) Formamidopyrimidine nucleoside triphosphate <=> 2,5-Diaminopyrimidine nucleoside triphosphate. Reaction R05046 (folE), as in step 2 of reaction sequence 4.
(3) 2,5-Diaminopyrimidine nucleoside triphosphate <=> 2,5-Diamino-6-(5'-triphosphoryl-3',4'-trihydroxy-2'-oxopentyl)-amino-4-oxopyrimidine. Reaction R05048 (folE), as in step 3 of reaction sequence 4.
(4) 2,5-Diamino-6-(5'-triphosphoryl-3',4'-trihydroxy-2'-oxopentyl)-amino-4-oxopyrimidine <=> 7,8-Dihydroneopterin 3'-triphosphate. Reaction R04639 (folE), as in step 4 of reaction sequence 4.
(5) 7,8-Dihydroneopterin 3'-triphosphate <=> 6-Carboxy-5,6,7,8-tetrahydropterin. Reaction R09959. No gene is listed for this step.
(6) 6-Carboxy-5,6,7,8-tetrahydropterin <=> 7-Carboxy-7-carbaguanine. 6-Carboxy-5,6,7,8-tetrahydropterin <=> 7-Carboxy-7-carbaguanine + Ammonia (R10002, EC 4.3.99.3). Catalysed by 7-carboxy-7-deazaguanine synthase: queE (K0J45_10530).
(7) 7-Carboxy-7-carbaguanine <=> 7-Cyano-7-carbaguanine. 2 ATP + Ammonia + 7-Carboxy-7-carbaguanine <=> 2 AMP + 2 Diphosphate + 7-Cyano-7-carbaguanine (R09978, EC 6.3.4.20). Catalysed by 7-cyano-7-deazaguanine synthase: queC (K0J45_10535).
(8) 7-Cyano-7-carbaguanine <=> 7-Aminomethyl-7-carbaguanine. 7-Aminomethyl-7-carbaguanine + 2 NADP+ <=> 7-Cyano-7-carbaguanine + 2 NADPH + 2 H+ (R07605, EC 1.7.1.13). Catalysed by 7-cyano-7-deazaguanine reductase: queF (K0J45_13640).

Reaction sequence 71
(1) L-Glutamine <=> Carbamoyl phosphate. 2 ATP + L-Glutamine + HCO3- + H2O <=> 2 ADP + Orthophosphate + L-Glutamate + Carbamoyl phosphate (R00575, EC 6.3.5.5). Catalysed by carbamoyl-phosphate synthase large subunit: carB (K0J45_14575); carbamoyl-phosphate synthase small subunit: carA (K0J45_14580).
(2) Carbamoyl phosphate <=> N-Carbamoyl-L-aspartate. Carbamoyl phosphate + L-Aspartate <=> Orthophosphate + N-Carbamoyl-L-aspartate (R01397, EC 2.1.3.2). Catalysed by aspartate carbamoyltransferase catalytic subunit: K0J45_05065.
(3) N-Carbamoyl-L-aspartate <=> (S)-Dihydroorotate. (S)-Dihydroorotate + H2O <=> N-Carbamoyl-L-aspartate (R01993, EC 3.5.2.3). Catalysed by dihydroorotase: pyrC (K0J45_03720).
(4) (S)-Dihydroorotate <=> Orotate. (S)-Dihydroorotate + Quinone <=> Orotate + Hydroquinone (R01868, EC 1.3.5.2). Catalysed by dihydroorotate dehydrogenase: pyrD (K0J45_09135).
(5) Orotate + 5-Phospho-alpha-D-ribose 1-diphosphate <=> Orotidine 5'-phosphate. Orotidine 5'-phosphate + Diphosphate <=> Orotate + 5-Phospho-alpha-D-ribose 1-diphosphate (R01870, EC 2.4.2.10). Catalysed by orotate phosphoribosyltransferase: pyrE (K0J45_17895).
(6) Orotidine 5'-phosphate <=> UMP. Orotidine 5'-phosphate <=> UMP + CO2 (R00965, EC 4.1.1.23). Catalysed by orotidine-5'-phosphate decarboxylase: pyrF (K0J45_10005).

Reaction sequence 72
(1) Nitrate <=> Nitrite. Nitrite + Acceptor + H2O <=> Nitrate + Reduced acceptor (R00798, EC 1.7.99.-). Catalysed by nitrate reductase (cytochrome): napA (K0J45_08935), napA (K0J45_16440); nitrate reductase (cytochrome), electron transfer subunit: K0J45_08940, K0J45_16455.
  Alternative to step 1: Nitrate <=> Nitrite. 2 Ferrocytochrome + Nitrate <=> 2 Ferricytochrome + Nitrite + H2O (R03071, EC 1.9.6.1). Catalysed by nitrate reductase (cytochrome): napA.
(2) Nitrite <=> Nitric oxide. Nitric oxide + H2O + Ferricytochrome c <=> Nitrite + Ferrocytochrome c + H+ (R00783, EC 1.7.2.1). Catalysed by nitrite reductase (NO-forming): nirK (K0J45_17075). Alternatively: Nitric oxide + H2O + Oxidized azurin <=> Nitrite + Reduced azurin + H+ (R00785, EC 1.7.2.1). Catalysed by nitrite reductase (NO-forming): nirK.
(3) Nitric oxide <=> Nitrous oxide. 2 Nitric oxide + 2 Ferrocytochrome c + 2 H+ <=> Nitrous oxide + 2 Ferricytochrome c + H2O (R00294, EC 1.7.2.5). Catalysed by nitric oxide reductase subunit B: K0J45_03355.
(4) Nitrous oxide <=> Nitrogen. Nitrogen + 2 Ferricytochrome c + H2O <=> Nitrous oxide + 2 Ferrocytochrome c + 2 H+ (R02804, EC 1.7.2.4). Catalysed by nitrous-oxide reductase: K0J45_17410.

Reaction sequence 73
(1) L-Valine <=> 3-Methyl-2-oxobutanoic acid. Reaction R01214 (K0J45_01425, K0J45_01490), as in step 5 of reaction sequence 7.
(2) 3-Methyl-2-oxobutanoic acid <=> 2-Dehydropantoate. 5,10-Methylenetetrahydrofolate + 3-Methyl-2-oxobutanoic acid + H2O <=> Tetrahydrofolate + 2-Dehydropantoate (R01226, EC 2.1.2.11). Catalysed by 3-methyl-2-oxobutanoate hydroxymethyltransferase: panB (K0J45_16095).
(3) 2-Dehydropantoate <=> (R)-Pantoate. (R)-Pantoate + NADP+ <=> 2-Dehydropantoate + NADPH + H+ (R02472, EC 1.1.1.169). Catalysed by 2-dehydropantoate 2-reductase: K0J45_14850.
(4) New starting compound: L-Aspartate <=> beta-Alanine. L-Aspartate <=> beta-Alanine + CO2 (R00489, EC 4.1.1.11). Catalysed by aspartate 1-decarboxylase: panP (K0J45_13045).
(5) (R)-Pantoate + beta-Alanine <=> Pantothenate. ATP + (R)-Pantoate + beta-Alanine <=> AMP + Diphosphate + Pantothenate (R02473, EC 6.3.2.1). Catalysed by pantoate--beta-alanine ligase: panC (K0J45_16100).

Reaction sequence 74 (genes listed for only part of it)
(1) Acetyl-CoA <=> Malonyl-CoA. ATP + Acetyl-CoA + HCO3- <=> ADP + Orthophosphate + Malonyl-CoA (R00742, EC 6.4.1.2). Catalysed by acetyl-CoA carboxylase, biotin carboxylase subunit: accC (K0J45_17230); acetyl-CoA carboxylase biotin carboxyl carrier protein: accB (K0J45_17225).
(2) Malonyl-CoA <=> Malonyl-[acyl-carrier protein]. Malonyl-CoA + Acyl-carrier protein <=> CoA + Malonyl-[acyl-carrier protein] (R01626, EC 2.3.1.39). Catalysed by [acyl-carrier-protein] S-malonyltransferase: fabD (K0J45_08135).
(3) From the substrate of step 1: Acetyl-CoA <=> Acetyl-[acyl-carrier protein]. Reaction R01624. No gene is listed for this step.
(4) Acetyl-[acyl-carrier protein] + Malonyl-[acyl-carrier protein] <=> Acetoacetyl-[acp]. Reaction R04355 (fabB, K0J45_18075, fabF, K0J45_18090), as in step 1 of reaction sequence 1.
  Alternative to steps 3-4: Acetyl-CoA + Malonyl-[acyl-carrier protein] <=> Acetoacetyl-[acp]. Acetyl-CoA + Malonyl-[acyl-carrier protein] <=> Acetoacetyl-[acp] + CoA + CO2 (R10707, EC 2.3.1.180). Catalysed by 3-oxoacyl-[acyl-carrier-protein] synthase III: K0J45_06930, K0J45_08130, K0J45_12185.

Reaction sequence 75 (genes listed for only part of it)
(1) L-Arginine <=> N2-Succinyl-L-arginine. Succinyl-CoA + L-Arginine <=> CoA + N2-Succinyl-L-arginine (R00832, EC 2.3.1.109). Catalysed by arginine N-succinyltransferase: astA (K0J45_02965).
(2) N2-Succinyl-L-arginine <=> N2-Succinyl-L-ornithine. N2-Succinyl-L-arginine + 2 H2O <=> N2-Succinyl-L-ornithine + CO2 + 2 Ammonia (R04189, EC 3.5.3.23). Catalysed by succinylarginine dihydrolase: astB (K0J45_11380).
(3) N2-Succinyl-L-ornithine <=> N-Succinyl-L-glutamate 5-semialdehyde. Reaction R04217. No gene is listed for this step.
(4) N-Succinyl-L-glutamate 5-semialdehyde <=> N-Succinyl-L-glutamate. N-Succinyl-L-glutamate 5-semialdehyde + NAD+ + H2O <=> N-Succinyl-L-glutamate + NADH + H+ (R05049, EC 1.2.1.71). Catalysed by succinylglutamic semialdehyde dehydrogenase: astD (K0J45_02970).
(5) N-Succinyl-L-glutamate <=> L-Glutamate. N-Succinyl-L-glutamate + H2O <=> L-Glutamate + Succinate (R00411, EC 3.5.1.96). Catalysed by succinylglutamate desuccinylase: astE (K0J45_09830).

Reaction sequence 76 (genes listed for only part of it)
(1) AMP <=> IMP. Reaction R00181. No gene is listed for this step.
(2) IMP <=> Inosine. IMP + H2O <=> Inosine + Orthophosphate (R01126, EC 3.1.3.5, 3.1.3.-). Catalysed by 5'-nucleotidase: K0J45_06365; 5'-nucleotidase: K0J45_07645; 5'/3'-nucleotidase: surE (K0J45_06045); 5'-nucleotidase / UDP-sugar diphosphatase: ushA (K0J45_10935); GMP/IMP 5'-nucleotidase: yrfG (K0J45_00640).
(3) From the substrate of step 1: AMP <=> Adenosine. AMP + H2O <=> Adenosine + Orthophosphate (R00183, EC 3.1.3.5). Catalysed by 5'-nucleotidase: K0J45_06365; 5'-nucleotidase: K0J45_07645; 5'/3'-nucleotidase: surE; 5'-nucleotidase / UDP-sugar diphosphatase: ushA.
(4) Adenosine <=> Inosine. Adenosine + H2O <=> Inosine + Ammonia (R01560, EC 3.5.4.4). Catalysed by adenosine deaminase: add (K0J45_19065); purine-nucleoside/S-methyl-5'-thioadenosine phosphorylase / adenosine deaminase: pgeF.
(5) Inosine <=> Hypoxanthine. Inosine + Orthophosphate <=> Hypoxanthine + alpha-D-Ribose 1-phosphate (R01863, EC 2.4.2.1). Catalysed by purine-nucleoside phosphorylase: deoD (K0J45_14435); purine-nucleoside/S-methyl-5'-thioadenosine phosphorylase / adenosine deaminase: pgeF.
(6) Hypoxanthine <=> Xanthine. Reaction R01768 or R01769. No gene is listed for this step.
(7) Xanthine <=> Urate. Reaction R02103 or R02107. No gene is listed for this step.

Reaction sequence 77 (genes listed for only part of it)
(1) L-Glutamate <=> 4-Aminobutanoate. Reaction R00261. No gene is listed for this step.
(2) 4-Aminobutanoate <=> Succinate semialdehyde. 4-Aminobutanoate + 2-Oxoglutarate <=> Succinate semialdehyde + L-Glutamate (R01648, EC 2.6.1.19). Catalysed by 4-aminobutyrate aminotransferase / (S)-3-amino-2-methylpropionate transaminase / 5-aminovalerate transaminase: gabT (K0J45_16285).
(3) Succinate semialdehyde <=> Succinate. Succinate semialdehyde + NAD+ + H2O <=> Succinate + NADH + H+ (R00713, EC 1.2.1.16). Catalysed by succinate-semialdehyde dehydrogenase / glutarate-semialdehyde dehydrogenase: K0J45_16290. Alternatively: Succinate semialdehyde + NADP+ + H2O <=> Succinate + NADPH + H+ (R00714, EC 1.2.1.16, 1.2.1.79). Catalysed by succinate-semialdehyde dehydrogenase / glutarate-semialdehyde dehydrogenase: K0J45_16290.

Reaction sequence 78 (genes listed for only part of it)
(1) Putrescine <=> gamma-L-Glutamylputrescine. Reaction R07414. No gene is listed for this step.
(2) gamma-L-Glutamylputrescine <=> gamma-Glutamyl-gamma-aminobutyraldehyde. gamma-L-Glutamylputrescine + H2O + Oxygen <=> gamma-Glutamyl-gamma-aminobutyraldehyde + Ammonia + Hydrogen peroxide (R07415, EC 1.4.3.-). Catalysed by gamma-glutamylputrescine oxidase: K0J45_04910, K0J45_04950, K0J45_07810.
(3) gamma-Glutamyl-gamma-aminobutyraldehyde <=> 4-(L-gamma-Glutamylamino)butanoate. gamma-Glutamyl-gamma-aminobutyraldehyde + NAD+ + H2O <=> 4-(L-gamma-Glutamylamino)butanoate + NADH + H+ (R07417, EC 1.2.1.99). Catalysed by 4-(gamma-glutamylamino)butanal dehydrogenase: K0J45_04900. Alternatively: gamma-Glutamyl-gamma-aminobutyraldehyde + NADP+ + H2O <=> 4-(L-gamma-Glutamylamino)butanoate + NADPH + H+ (R07418, EC 1.2.1.99). Catalysed by 4-(gamma-glutamylamino)butanal dehydrogenase: K0J45_04900.
(4) 4-(L-gamma-Glutamylamino)butanoate <=> 4-Aminobutanoate. Reaction R07419. No gene is listed for this step.

Reaction sequence 79 (genes listed for only part of it)
(1) Pyruvate <=> (R)-2-Methylmalate. Reaction R07399. No gene is listed for this step.
(2) (R)-2-Methylmalate <=> 2-Methylmaleate. (R)-2-Methylmalate <=> 2-Methylmaleate + H2O (R03896, EC 4.2.1.35). Catalysed by 3-isopropylmalate/(R)-2-methylmalate dehydratase large subunit: leuC; 3-isopropylmalate/(R)-2-methylmalate dehydratase small subunit: leuD.
(3) 2-Methylmaleate <=> D-erythro-3-Methylmalate. 2-Methylmaleate + H2O <=> D-erythro-3-Methylmalate (R03898, EC 4.2.1.35). Catalysed by 3-isopropylmalate/(R)-2-methylmalate dehydratase large subunit: leuC; 3-isopropylmalate/(R)-2-methylmalate dehydratase small subunit: leuD.
(4) D-erythro-3-Methylmalate <=> 2-Oxobutanoate. 2-Oxobutanoate + CO2 + NADH + H+ <=> D-erythro-3-Methylmalate + NAD+ (R00994, EC 1.1.1.85). Catalysed by 3-isopropylmalate dehydrogenase: leuB.

Reaction sequence 80 (genes listed for only part of it)
(1) L-Methionine <=> S-Adenosyl-L-methionine. Reaction R00177 (metK, K0J45_17125), as in step 1 of reaction sequence 67.
(2) S-Adenosyl-L-methionine <=> S-Adenosyl-L-homocysteine. Reaction R10404. No gene is listed for this step.
(3) S-Adenosyl-L-homocysteine <=> S-Ribosyl-L-homocysteine. S-Adenosyl-L-homocysteine + H2O <=> S-Ribosyl-L-homocysteine + Adenine (R00194, EC 3.2.2.9). Catalysed by adenosylhomocysteine nucleosidase: mtnN.
(4) S-Ribosyl-L-homocysteine <=> L-Homocysteine. S-Ribosyl-L-homocysteine <=> (S)-4,5-Dihydroxypentane-2,3-dione + L-Homocysteine (R01291, EC 4.4.1.21). Catalysed by S-ribosylhomocysteine lyase: luxS (K0J45_14785).
(5) L-Homocysteine <=> L-Cystathionine. Reaction R10305. No gene is listed for this step.
(6) L-Cystathionine <=> L-Cysteine. Reaction R01001. No gene is listed for this step.

Reaction sequence 81 (genes listed for only part of it)
(1) 5-(2-Hydroxyethyl)-4-methylthiazole <=> 4-Methyl-5-(2-phosphooxyethyl)thiazole. Reaction R04448. No gene is listed for this step.
(2) New starting compound: 4-Amino-5-hydroxymethyl-2-methylpyrimidine <=> 4-Amino-2-methyl-5-(phosphooxymethyl)pyrimidine. ATP + 4-Amino-5-hydroxymethyl-2-methylpyrimidine <=> ADP + 4-Amino-2-methyl-5-(phosphooxymethyl)pyrimidine (R03471, EC 2.7.1.49). Catalysed by hydroxymethylpyrimidine kinase / phosphomethylpyrimidine kinase / thiamine-phosphate diphosphorylase: K0J45_10725.
(3) 4-Amino-2-methyl-5-(phosphooxymethyl)pyrimidine <=> 4-Amino-5-hydroxymethyl-2-methylpyrimidine diphosphate. Reaction R04509 (K0J45_10725), as in step 7 of reaction sequence 18.
(4) 4-Amino-5-hydroxymethyl-2-methylpyrimidine diphosphate + 4-Methyl-5-(2-phosphooxyethyl)thiazole <=> Thiamin monophosphate. 4-Amino-5-hydroxymethyl-2-methylpyrimidine diphosphate + 4-Methyl-5-(2-phosphooxyethyl)thiazole <=> Diphosphate + Thiamin monophosphate (R03223, EC 2.5.1.3). Catalysed by hydroxymethylpyrimidine kinase / phosphomethylpyrimidine kinase / thiamine-phosphate diphosphorylase: K0J45_10725.

Reaction sequence 82 (genes listed for only part of it)
(1) Dimethylallyl diphosphate + Isopentenyl diphosphate <=> Geranyl diphosphate. Dimethylallyl diphosphate + Isopentenyl diphosphate <=> Diphosphate + Geranyl diphosphate (R01658, EC 2.5.1.1). Catalysed by farnesyl diphosphate synthase: ispA (K0J45_14225).
(2) Geranyl diphosphate + Isopentenyl diphosphate <=> trans,trans-Farnesyl diphosphate. Geranyl diphosphate + Isopentenyl diphosphate <=> Diphosphate + trans,trans-Farnesyl diphosphate (R02003, EC 2.5.1.10). Catalysed by farnesyl diphosphate synthase: ispA.
(3) trans,trans-Farnesyl diphosphate + Isopentenyl diphosphate <=> Geranylgeranyl diphosphate. Reaction R02061. No gene is listed for this step.

Reaction sequence 83 (genes listed for only part of it)
(1) Triacylglycerol <=> 1,2-Diacyl-sn-glycerol. Triacylglycerol + H2O <=> 1,2-Diacyl-sn-glycerol + Fatty acid (R02250, EC 3.1.1.3). Catalysed by triacylglycerol lipase: K0J45_17020.
(2) 1,2-Diacyl-sn-glycerol <=> 1-Acylglycerol. 1,2-Diacyl-sn-glycerol + H2O <=> 1-Acylglycerol + Fatty acid (R02687, EC 3.1.1.3). Catalysed by triacylglycerol lipase: K0J45_17020.
(3) 1-Acylglycerol <=> Glycerol. Reaction R01351. No gene is listed for this step.

Reaction sequence 84
(1) Starch <=> D-Glucose 1-phosphate. Starch + Orthophosphate <=> Amylose + D-Glucose 1-phosphate (R02111, EC 2.4.1.1). Catalysed by glycogen phosphorylase: K0J45_05865; 4-alpha-glucanotransferase: malQ (K0J45_05850).
(2) D-Glucose 1-phosphate <=> D-Glucose 6-phosphate (R08639, EC 5.4.2.2). Catalysed by phosphoglucomutase: pgm (K0J45_09820).

Reaction sequence 85 (genes listed for only part of it)
(1) GMP <=> Guanosine. GMP + H2O <=> Guanosine + Orthophosphate (R01227, EC 3.1.3.5, 3.1.3.-). Catalysed by 5'-nucleotidase: K0J45_06365; 5'-nucleotidase: K0J45_07645; 5'/3'-nucleotidase: surE; 5'-nucleotidase / UDP-sugar diphosphatase: ushA; GMP/IMP 5'-nucleotidase: yrfG.
(2) Guanosine <=> Guanine. Guanosine + Orthophosphate <=> Guanine + alpha-D-Ribose 1-phosphate (R02147, EC 2.4.2.1). Catalysed by purine-nucleoside phosphorylase: deoD; purine-nucleoside/S-methyl-5'-thioadenosine phosphorylase / adenosine deaminase: pgeF.
(3) Guanine <=> Xanthine. Reaction R01676. No gene is listed for this step.
(4) Xanthine <=> Urate. Reaction R02103 or R02107. No gene is listed for this step.

Reaction sequence 86 (genes listed for only part of it)
(1) Sedoheptulose 7-phosphate <=> D-glycero-alpha-D-manno-Heptose 7-phosphate (R09769, EC 5.3.1.28). Catalysed by D-sedoheptulose 7-phosphate isomerase: K0J45_01185.
(2) D-glycero-alpha-D-manno-Heptose 7-phosphate <=> D-glycero-alpha-D-manno-Heptose 1,7-bisphosphate. Reaction R09770. No gene is listed for this step.
(3) D-glycero-alpha-D-manno-Heptose 1,7-bisphosphate <=> D-glycero-alpha-D-manno-Heptose 1-phosphate. D-glycero-alpha-D-manno-Heptose 1,7-bisphosphate + H2O <=> D-glycero-alpha-D-manno-Heptose 1-phosphate + Orthophosphate (R09771, EC 3.1.3.83). Catalysed by D-glycero-D-manno-heptose 1,7-bisphosphate phosphatase: gmhB.
(4) D-glycero-alpha-D-manno-Heptose 1-phosphate <=> GDP-D-glycero-alpha-D-manno-heptose. Reaction R09772. No gene is listed for this step.

Further reactions
  3-Hydroxypropionyl-CoA <=> Propenoyl-CoA. 3-Hydroxypropionyl-CoA <=> Propenoyl-CoA + H2O (R03045, EC 4.2.1.17). Catalysed by 3-hydroxyacyl-CoA dehydrogenase / enoyl-CoA hydratase / 3-hydroxybutyryl-CoA epimerase: fadJ; 3-hydroxyacyl-CoA dehydrogenase / enoyl-CoA hydratase / 3-hydroxybutyryl-CoA epimerase / enoyl-CoA isomerase: fadB.
  Propenoyl-CoA <=> Propanoyl-CoA. Propanoyl-CoA + NADP+ <=> Propenoyl-CoA + NADPH + H+ (R00919, EC 1.3.1.-). Catalysed by acrylyl-CoA reductase (NADPH): K0J45_18330.
  Acetaldehyde <=> Acetyl-CoA. Acetaldehyde + CoA + NAD+ <=> Acetyl-CoA + NADH + H+ (R00228, EC 1.2.1.10). Catalysed by acetaldehyde dehydrogenase / alcohol dehydrogenase: adhE (K0J45_09760).
  3-Oxo-OPC8-CoA <=> OPC6-CoA. OPC6-CoA + Acetyl-CoA <=> CoA + 3-Oxo-OPC8-CoA (R07891, EC 2.3.1.16). Catalysed by acetyl-CoA acyltransferase: fadA, fadI, K0J45_14665.
  3-Oxo-OPC6-CoA <=> OPC4-CoA. OPC4-CoA + Acetyl-CoA <=> CoA + 3-Oxo-OPC6-CoA (R07895, EC 2.3.1.16). Catalysed by acetyl-CoA acyltransferase: fadA, fadI, K0J45_14665.
  3-Oxo-OPC4-CoA <=> (+)-7-Isojasmonic acid CoA. (+)-7-Isojasmonic acid CoA + Acetyl-CoA <=> CoA + 3-Oxo-OPC4-CoA (R07899, EC 2.3.1.16). Catalysed by acetyl-CoA acyltransferase: fadA, fadI, K0J45_14665.
  2-Oxoglutarate <=> L-Glutamate. L-Glutamate + NADP+ + H2O <=> 2-Oxoglutarate + Ammonia + NADPH + H+ (R00248, EC 1.4.1.13). Catalysed by glutamate synthase (NADPH) large chain: gltB (K0J45_05155); glutamate synthase (NADPH) small chain: K0J45_05150.
  trans-Anhydromevalonate 5-phosphate <=> Isopentenyl phosphate. trans-Anhydromevalonate 5-phosphate <=> Isopentenyl phosphate + CO2 (R12895, EC 4.1.1.126). Catalysed by flavin prenyltransferase: K0J45_16145.
  Phosphoenolpyruvate <=> Pyruvate. ATP + Pyruvate <=> ADP + Phosphoenolpyruvate (R00200, EC 2.7.1.40). Catalysed by pyruvate kinase: pyk (K0J45_10460).
  5-Aminopentanoate <=> 5-Oxopentanoate. 5-Aminopentanoate + 2-Oxoglutarate <=> 5-Oxopentanoate + L-Glutamate (R02274, EC 2.6.1.48). Catalysed by 4-aminobutyrate aminotransferase / (S)-3-amino-2-methylpropionate transaminase / 5-aminovalerate transaminase: gabT.
  5-Oxopentanoate <=> Glutarate. 5-Oxopentanoate + NAD+ + H2O <=> Glutarate + NADH + H+ (R02401, EC 1.2.1.20). Catalysed by succinate-semialdehyde dehydrogenase / glutarate-semialdehyde dehydrogenase: K0J45_16290.
  Glutaryl-CoA <=> Crotonoyl-CoA. Glutaryl-CoA + Electron-transferring flavoprotein <=> Crotonoyl-CoA + Reduced electron-transferring flavoprotein + CO2 (R02488, EC 1.3.8.6). Catalysed by glutaryl-CoA dehydrogenase: K0J45_04580.
  Uridine <=> alpha-D-Ribose 1-phosphate. Uridine + Orthophosphate <=> Uracil + alpha-D-Ribose 1-phosphate (R01876, EC 2.4.2.3). Catalysed by uridine phosphorylase: udp (K0J45_17360).
  UDP-glucose <=> UDP-glucuronate. UDP-glucose + H2O + 2 NAD+ <=> UDP-glucuronate + 2 NADH + 2 H+ (R00286, EC 1.1.1.22). Catalysed by UDPglucose 6-dehydrogenase: K0J45_06995.
  5-Carboxy-2-pentenoyl-CoA <=> (3S)-3-Hydroxyadipyl-CoA. 5-Carboxy-2-pentenoyl-CoA + H2O <=> (3S)-3-Hydroxyadipyl-CoA (R06942, EC 4.2.1.17). Catalysed by 3-hydroxyacyl-CoA dehydrogenase / enoyl-CoA hydratase / 3-hydroxybutyryl-CoA epimerase: fadJ; 3-hydroxyacyl-CoA dehydrogenase / enoyl-CoA hydratase / 3-hydroxybutyryl-CoA epimerase / enoyl-CoA isomerase: fadB.
  (3S)-3-Hydroxyadipyl-CoA <=> 3-Oxoadipyl-CoA. (3S)-3-Hydroxyadipyl-CoA + NAD+ <=> 3-Oxoadipyl-CoA + NADH + H+ (R06941, EC 1.1.1.35). Catalysed by 3-hydroxyacyl-CoA dehydrogenase / enoyl-CoA hydratase / 3-hydroxybutyryl-CoA epimerase: fadJ; 3-hydroxyacyl-CoA dehydrogenase / enoyl-CoA hydratase / 3-hydroxybutyryl-CoA epimerase / enoyl-CoA isomerase: fadB.
  3-Oxoadipyl-CoA <=> Succinyl-CoA. Succinyl-CoA + Acetyl-CoA <=> CoA + 3-Oxoadipyl-CoA (R00829, EC 2.3.1.16). Catalysed by acetyl-CoA acyltransferase: fadA, fadI, K0J45_14665.
  Coproporphyrin III <=> Fe-coproporphyrin III. Fe-coproporphyrin III + 2 H+ <=> Coproporphyrin III + Fe2+ (R11329, EC 4.99.1.9). Catalysed by protoporphyrin/coproporphyrin ferrochelatase: hemH.
  3-Hydroxy-L-kynurenine <=> 3-Hydroxyanthranilate. 3-Hydroxy-L-kynurenine + H2O <=> 3-Hydroxyanthranilate + L-Alanine (R02668, EC 3.7.1.3). Catalysed by kynureninase: K0J45_18250.
  D-Mannose 6-phosphate <=> D-Mannose 1-phosphate (R01818, EC 5.4.2.8). Catalysed by phosphomannomutase: K0J45_13090.
  Oxaloacetate <=> L-Aspartate. L-Aspartate + 2-Oxoglutarate <=> Oxaloacetate + L-Glutamate (R00355, EC 2.6.1.1). Catalysed by aspartate aminotransferase: K0J45_09970.
  Pyruvate <=> L-Alanine. L-Alanine + 2-Oxoglutarate <=> Pyruvate + L-Glutamate (R00258, EC 2.6.1.2). Catalysed by alanine-synthesizing transaminase: K0J45_09780.
  N-Acetyl-L-citrulline <=> L-Citrulline. N-Acetyl-L-citrulline + H2O <=> Acetate + L-Citrulline (R09107, EC 3.5.1.16). Catalysed by acetylornithine deacetylase: argE.
  Anthraniloyl-CoA <=> 2-Methylquinolin-4-ol. Anthraniloyl-CoA + 2 Malonyl-CoA <=> 2-Methylquinolin-4-ol + 3 CO2 + 3 CoA (R12049, EC 2.3.1.-). Catalysed by acyl carrier protein: K0J45_06935, acpP (K0J45_08145), K0J45_18015, K0J45_18020.
  Indoleglycerol phosphate <=> Indole. Indoleglycerol phosphate <=> Indole + D-Glyceraldehyde 3-phosphate (R02340, EC 4.2.1.20). Catalysed by tryptophan synthase alpha chain: trpA; tryptophan synthase beta chain: trpB.
  Acetate <=> Acetyl-CoA. ATP + Acetate + CoA <=> AMP + Diphosphate + Acetyl-CoA (R00235, EC 6.2.1.1). Catalysed by acetyl-CoA synthetase: acs (K0J45_07790).
  5,10-Methylenetetrahydrofolate <=> 5-Methyltetrahydrofolate. 5-Methyltetrahydrofolate + NAD+ <=> 5,10-Methylenetetrahydrofolate + NADH + H+ (R07168, EC 1.5.1.54). Catalysed by methylenetetrahydrofolate reductase (NADH): metF (K0J45_02660).
  Thiamin monophosphate <=> Thiamine. Thiamin monophosphate + H2O <=> Thiamine + Orthophosphate (R02135, EC 3.1.3.1, 3.1.3.100). Catalysed by alkaline phosphatase: K0J45_05800, K0J45_05805, K0J45_16555; ribosome biogenesis GTPase / thiamine phosphate phosphatase: rsgA (K0J45_02820).
  UDP-N-acetyl-alpha-D-glucosamine <=> UDP-2-acetamido-4-dehydro-2,6-dideoxyglucose. UDP-N-acetyl-alpha-D-glucosamine <=> UDP-2-acetamido-4-dehydro-2,6-dideoxyglucose + H2O (R10266, EC 4.2.1.135). Catalysed by UDP-N-acetylglucosamine 4,6-dehydratase: K0J45_07000.
  Starch <=> Maltodextrin. Starch + n H2O <=> (n+1) Maltodextrin (R11261, EC 3.2.1.68). Catalysed by isoamylase: glgX (K0J45_05860).
  L-Threonine <=> 2-Oxobutanoate. L-Threonine <=> 2-Oxobutanoate + Ammonia (R00996, EC 4.3.1.19). Catalysed by threonine dehydratase: ilvA (K0J45_01500).
  (Gal)1 (GlcNAc)2 (S)1 <=> (Gal)1 (GlcNAc)1 (S)1. G13074 + H2O <=> G01391 + N-Acetyl-D-glucosamine (R07809, EC 3.2.1.52). Catalysed by hexosaminidase: K0J45_05575.
  (Gal)1 (GlcNAc)2 (S)2 <=> (Gal)1 (GlcNAc)1 (S)1. G13073 + H2O <=> G01391 + N-Acetyl-D-glucosamine 6-sulfate (R07810, EC 3.2.1.52). Catalysed by hexosaminidase: K0J45_05575.
  L-Tryptophan <=> 7-Chloro-L-tryptophan. L-Tryptophan + FADH2 + Cl- + Oxygen + H+ <=> 7-Chloro-L-tryptophan + FAD + 2 H2O (R09570, EC 1.14.19.9). Catalysed by tryptophan 7-halogenase: K0J45_05565, K0J45_11700.
  Ammonia <=> L-Glutamine. ATP + L-Glutamate + Ammonia <=> ADP + Orthophosphate + L-Glutamine (R00253, EC 6.3.1.2). Catalysed by glutamine synthetase: K0J45_04925, glnA (K0J45_18240).
  (2R)-3-Sulfolactate <=> 3-Sulfopyruvate. (2R)-3-Sulfolactate + NAD+ <=> 3-Sulfopyruvate + NADH + H+ (R07136, EC 1.1.1.37). Catalysed by malate dehydrogenase: mdh.
  3-Oxopropanoate <=> Acetyl-CoA. 3-Oxopropanoate + CoA + NAD+ <=> Acetyl-CoA + CO2 + NADH + H+ (R00705, EC 1.2.1.18, 1.2.1.27). Catalysed by malonate-semialdehyde dehydrogenase (acetylating) / methylmalonate-semialdehyde dehydrogenase: K0J45_04890, K0J45_08470.
  3-Oxopropanoate <=> Acetyl-CoA. 3-Oxopropanoate + CoA + NADP+ <=> Acetyl-CoA + CO2 + NADPH + H+ (R00706, EC 1.2.1.18). Catalysed by malonate-semialdehyde dehydrogenase (acetylating) / methylmalonate-semialdehyde dehydrogenase: K0J45_04890, K0J45_08470.
  O-Phospho-L-homoserine <=> L-Threonine. O-Phospho-L-homoserine + H2O <=> L-Threonine + Orthophosphate (R01466, EC 4.2.3.1). Catalysed by threonine synthase: thrC (K0J45_05400).
  Reduced FMN <=> FMN. Reduced FMN + NAD+ <=> FMN + NADH + H+ (R05705, EC 1.5.1.41). Catalysed by NAD(P)H-flavin reductase: fre (K0J45_01850).
  5-Carboxymethyl-2-hydroxymuconate <=> 5-Carboxy-2-oxohept-3-enedioate (R04379, EC 5.3.3.10). Catalysed by 5-carboxymethyl-2-hydroxymuconate isomerase: K0J45_07625.
  1-Dephospho-KDO2-lipid A <=> 1-PEtN-KDO2-lipid A. Phosphatidylethanolamine + 1-Dephospho-KDO2-lipid A <=> Diacylglycerol + 1-PEtN-KDO2-lipid A (R12202, EC 2.7.8.43). Catalysed by lipid A ethanolaminephosphotransferase: K0J45_10415.
  L-Serine <=> Pyruvate. L-Serine <=> Pyruvate + Ammonia (R00220, EC 4.3.1.17, 4.3.1.19). Catalysed by L-serine dehydratase: K0J45_03780, K0J45_08255; threonine dehydratase: ilvA.
  8-Amino-7-(carboxyamino)nonanoate <=> Dethiobiotin. 8-Amino-7-(carboxyamino)nonanoate + ATP <=> Dethiobiotin + ADP + Orthophosphate (R12934, EC 6.3.3.3). Catalysed by dethiobiotin synthetase: bioD.
  1D-myo-Inositol 3-phosphate <=> myo-Inositol. 1D-myo-Inositol 3-phosphate + H2O <=> myo-Inositol + Orthophosphate (R01187, EC 3.1.3.25). Catalysed by myo-inositol-1(or 4)-monophosphatase: suhB (K0J45_11840).
  (S)-Malate <=> Pyruvate + CO2. (S)-Malate + NADP+ <=> Pyruvate + CO2 + NADPH + H+ (R00216, EC 1.1.1.40). Catalysed by malate dehydrogenase (oxaloacetate-decarboxylating)(NADP+): K0J45_01970.

This pathway is Metabolic pathways - Shewanella alkalitolerans.
KEGG pathway shns01100
